AGORA2 Bacillus cereus BAG1X2 3: Miscellaneous
Organism: Bacillus cereus BAG1X2 3
18 reactions and 46 genes.

1. alpha-amino acid:NADP+ oxidoreductase (deaminating)
   alpha-Amino acid + H2O + NADP+ <=> 2-Oxocarboxylate + NADPH + Ammonium  (cytosol)
   Genes: WP_000171355.1 or ICM_RS17650

2. L-amino-aicd:NAD+ oxidoreductase (deaminating)
   H2O + L-2-Amino acid + NAD+ <=> 2-Oxocarboxylate + NADH + Ammonium  (cytosol)
   Genes: ICM_RS17650 or WP_000171355.1

3. 2-Oxo-acid carboxy-lyase
   2-Oxocarboxylate + H+ <=> Aldehyde + CO2  (cytosol)
   Genes: ICM_RS09045

4. primary_alcohol:NAD+ oxidoreductase
   Primary alcohol + NAD+ <=> Aldehyde + H+ + NADH  (cytosol)
   Genes: ICM_RS10150 or ICM_RS25390 or ICM_RS18665 or WP_016082760.1 or WP_016081417.1 or ICM_RS08115

5. D-Amino acid:pyruvate aminotransferase
   D-Amino acid + H+ + Pyruvate <=> 2-Oxocarboxylate + D-alanine  (cytosol)
   Genes: WP_016081777.1 or WP_016079704.1

6. ADP:alpha-D-aldose-1-phosphate adenylyltransferase
   ADP + beta-L-Aldose 1-phosphate <=> ADP-aldose + phosphate  (cytosol)
   Genes: WP_016082321.1

7. Amide hydrolase
   Amide + H2O <=> R total + Ammonium  (cytosol)
   Genes: (ICM_RS28680 or ICM_RS08255) or (WP_016081667.1 or WP_016082618.1 or WP_016082862.1 or ICM_RS08805 or ICM_RS02040 or ICM_RS31430) or (WP_016081104.1 or ICM_RS12070 or ICM_RS13035 or ICM_RS10650 or WP_016080938.1 or WP_016081332.1)

8. cyclic 2,3-diphosphoglycerate synthase
   2,3-bisphosphonato-D-glycerate(5-) + ATP + H+ <=> ADP + Cyclic 2,3-bisphospho-D-glycerate + phosphate  (cytosol)
   Genes: ICM_RS26805 or WP_016084030.1

9. D-Glyceraldehyde 3-phosphate phosphatase
   L-arginine + Glyceraldehyde 3-phosphate <=> H+ + L-N2-(2-Carboxyethyl)arginine + phosphate  (cytosol)
   Genes: ICM_RS23185 or WP_000411275.1 or ICM_RS23430 or WP_016079641.1

10. Carboxylic Acid Dissociation, EC 4.2.1.1
   CO2 + H2O <=> H+ + Bicarbonate  (cytosol)
   Genes: WP_000838173.1 or ICM_RS20765 or ICM_RS00585

11. Peptidylproline Cis-Trans-Isomerase, EC 5.2.1.8
   Peptidylproline-(Omega=0) <=> Peptidylproline-(Omega=180)  (cytosol)
   Genes: WP_016083319.1

12. alcohol:NAD+ oxidoreductase
   2-Hydroxymethylnaphthalene + NAD+ <=> 2-Naphthaldehyde + H+ + NADH  (cytosol)
   Genes: ICM_RS10150 or ICM_RS25390 or ICM_RS18665 or WP_016082760.1 or WP_016081417.1 or ICM_RS08115

13. alcohol:NAD+ oxidoreductase
   1-Hydroxymethylnaphthalene + NAD+ <=> 1-Naphthaldehyde + H+ + NADH  (cytosol)
   Genes: ICM_RS25390 or ICM_RS18665 or WP_016082760.1 or WP_016081417.1 or ICM_RS08115 or ICM_RS10150

14. [Acetyl-CoA carboxylase] phosphate phosphohydrolase
   [Acetyl-CoA carboxylase] phosphate + H2O <=> [Acetyl-CoA carboxylase] + H+ + phosphate  (cytosol)
   Genes: WP_043315317.1 or WP_016079650.1

15. Peroxidase (Multiple Substrates), EC 1.11.1.21, 1.11.1.6, 1.11.1.7
   Hydrogen peroxide + methanol => formaldehyde + 2 H2O  (cytosol)
   Genes: WP_016081126.1 or ICM_RS02795 or WP_016082491.1 or ICM_RS20660 or ICM_RS11950

16. Secondary_alcohol:NAD+ oxidoreductase
   Secondary alcohol + NAD+ <=> H+ + Ketone + NADH  (cytosol)
   Genes: ICM_RS08115 or WP_016081417.1 or WP_016082760.1 or ICM_RS18665 or ICM_RS25390 or ICM_RS10150

17. CTP:D-Tagatose 6-Phosphate 1-Phosphotransferase
   D-tagatofuranose 6-phosphate(2-) + CTP <=> D-tagatofuranose 1,6-bisphosphate(4-) + CDP + H+  (cytosol)
   Genes: ICM_RS00050 or ICM_RS00055 or WP_016079531.1

18. ITP:D-Tagatose 6-Phosphate 1-Phosphotransferase
   D-tagatofuranose 6-phosphate(2-) + ITP(3-) <=> D-tagatofuranose 1,6-bisphosphate(4-) + H+ + IDP(3-)  (cytosol)
   Genes: ICM_RS00050 or WP_016079531.1 or ICM_RS00055